Threonine and Lysine Metabolism in an organism or community that the file does not name
Subsystem of GCF_000010185_Fm (hariszaf/metabolic_toy_model), a genome-scale metabolic model of an organism or community that the file does not name. It holds 9 reactions and 7 genes.
The model file names no subsystems; reactions are grouped by the subsystem or pathway that their identifiers have in BiGG, VMH, KEGG or MetaCyc, so a group may be only a fragment of its pathway.

1. Aspartate kinase, EC 2.7.2.4
   L-Aspartate + ATP <=> 4-Phospho-L-aspartate + ADP  (cytosol)
   Genes: NC_010376_1_325

2. Aspartate-semialdehyde dehydrogenase, EC 1.2.1.11
   L-Aspartate 4-semialdehyde + Nicotinamide adenine dinucleotide phosphate + Phosphate <=> 4-Phospho-L-aspartate + H+ + Nicotinamide adenine dinucleotide phosphate - reduced  (cytosol)
   Genes: NC_010376_1_326

3. L-allo-threonine dehydrogenase, EC 1.1.1.381
   L-Allo-threonine + Nicotinamide adenine dinucleotide phosphate <=> L-2-Amino-3-oxobutanoate + H+ + Nicotinamide adenine dinucleotide phosphate - reduced  (cytosol)

4. Homoserine dehydrogenase (NADPH), EC 1.1.1.3
   L-Homoserine + Nicotinamide adenine dinucleotide phosphate <=> L-Aspartate 4-semialdehyde + H+ + Nicotinamide adenine dinucleotide phosphate - reduced  (cytosol)
   Genes: NC_010376_1_327

5. Homoserine kinase, EC 2.7.1.39
   ATP + L-Homoserine => ADP + H+ + O-Phospho-L-homoserine  (cytosol)

6. Threonine synthase, EC 4.2.3.1
   H2O + O-Phospho-L-homoserine => Phosphate + L-Threonine  (cytosol)
   Genes: NC_010376_1_328

7. Threonine aldolase, EC 4.1.2.48, 4.1.2.5
   L-Threonine => Acetaldehyde + Glycine  (cytosol)
   Genes: NC_010376_1_1260 or NC_010376_1_864

8. Lysine decarboxylase, EC 4.1.1.18
   H+ + L-Lysine => 1,5-Diaminopentane + CO2  (cytosol)
   Genes: NC_010376_1_1286

9. L-allo-Threonine Aldolase
   L-Allo-threonine => Acetaldehyde + Glycine  (cytosol)
   Genes: NC_010376_1_864